A KEGG organism pathway
Organism: Homalodisca vitripennis (glassy-winged sharpshooter) (Eukaryotes > Animals > Insects > other Insecta) (part 9 of 9)
The steps and any description are KEGG's general ones. This genome's genes are matched to them by orthology.

## Further reactions
  Protein N6-methyl-L-lysine <=> Protein N6,N6-dimethyl-L-lysine. S-Adenosyl-L-methionine + Protein N6-methyl-L-lysine <=> S-Adenosyl-L-homocysteine + Protein N6,N6-dimethyl-L-lysine (R04866, EC 2.1.1.354, 2.1.1.355, 2.1.1.356, 2.1.1.357, 2.1.1.360, 2.1.1.362). Catalysed by [histone H3]-lysine9 N-trimethyltransferase EHMT: G9a; [histone H3]-lysine36 N-dimethyltransferase NSD2: NSD; [histone H3]-lysine4/36 N-trimethyltransferase SMYD: Smyd3; [histone H3]-lysine79 N-trimethyltransferase: gpp; [histone H4]-N-methyl-L-lysine20 N-methyltransferase: Hmt4-20 (124362043); [histone H3]-lysine27 N-trimethyltransferase EZH2: E(z); [histone H3]-lysine36 N-dimethyltransferase SETMAR: 124355764, 124358213, 124361052, 124361283, 124365413, 124369412, 124369686; [histone H3]-lysine4 N-trimethyltransferase PRDM7/9: 124371245.
  Protein N6,N6-dimethyl-L-lysine <=> Protein N6,N6,N6-trimethyl-L-lysine. S-Adenosyl-L-methionine + Protein N6,N6-dimethyl-L-lysine <=> S-Adenosyl-L-homocysteine + Protein N6,N6,N6-trimethyl-L-lysine (R04867, EC 2.1.1.354, 2.1.1.355, 2.1.1.356, 2.1.1.360, 2.1.1.366). Catalysed by [histone H3]-lysine9 N-trimethyltransferase EHMT: G9a; [histone H3]-N6,N6-dimethyl-lysine9 N-methyltransferase: egg (124365706); [histone H3]-lysine36 N-dimethyltransferase NSD2: NSD; [histone H3]-lysine4/36 N-trimethyltransferase SMYD: Smyd3; [histone H3]-lysine79 N-trimethyltransferase: gpp; [histone H3]-lysine27 N-trimethyltransferase EZH2: E(z); [histone H3]-lysine4 N-trimethyltransferase PRDM7/9: 124371245.
  Glutaminyl-tRNA <=> L-Glutamyl-tRNA(Gln). Glutaminyl-tRNA + L-Glutamate + Orthophosphate + ADP <=> L-Glutamyl-tRNA(Gln) + L-Glutamine + ATP + H2O (R03905, EC 6.3.5.7). Catalysed by aspartyl-tRNA(Asn)/glutamyl-tRNA(Gln) amidotransferase subunit A: GatA (124359475); aspartyl-tRNA(Asn)/glutamyl-tRNA(Gln) amidotransferase subunit B: GatB (124370278).
  3-Hydroxyisovaleryl-CoA <=> 3-Methylcrotonyl-CoA. 3-Hydroxyisovaleryl-CoA <=> 3-Methylcrotonyl-CoA + H2O (R04137, EC 4.2.1.17). Catalysed by enoyl-CoA hydratase: 124354148; enoyl-CoA hydratase / long-chain 3-hydroxyacyl-CoA dehydrogenase: Mtpalpha.
  2-Acyl-1-alkyl-sn-glycero-3-phosphate <=> 1-Alkyl-2-acylglycerol. 2-Acyl-1-alkyl-sn-glycero-3-phosphate + H2O <=> 1-Alkyl-2-acylglycerol + Orthophosphate (R04162, EC 3.1.3.4). Catalysed by phospholipid phosphatase: 124354621, 124354830, 124355221.
  Globoside <=> alpha-D-Galactosyl-(1->4)-beta-D-galactosyl-(1->4)-beta-D-glucosyl-(1<->1)-ceramide. alpha-D-Galactosyl-(1->4)-beta-D-galactosyl-(1->4)-beta-D-glucosyl-(1<->1)-ceramide + N-Acetyl-D-galactosamine <=> Globoside + H2O (R04184, EC 3.2.1.52). Catalysed by hexosaminidase: 124353413, 124355536, 124358024, 124358067, 124371136.
  (2S,3S)-3-Hydroxy-2-methylbutanoyl-CoA <=> 2-Methylacetoacetyl-CoA. (2S,3S)-3-Hydroxy-2-methylbutanoyl-CoA + NAD+ <=> 2-Methylacetoacetyl-CoA + NADH + H+ (R04203, EC 1.1.1.178, 1.1.1.35). Catalysed by 3-hydroxyacyl-CoA dehydrogenase: 124363132, 124363142, 124372368; 3-hydroxyacyl-CoA dehydrogenase / 3-hydroxy-2-methylbutyryl-CoA dehydrogenase: 124359640.
  (2S,3S)-3-Hydroxy-2-methylbutanoyl-CoA <=> 2-Methylbut-2-enoyl-CoA. (2S,3S)-3-Hydroxy-2-methylbutanoyl-CoA <=> 2-Methylbut-2-enoyl-CoA + H2O (R04204, EC 4.2.1.17). Catalysed by enoyl-CoA hydratase: 124354148; enoyl-CoA hydratase / long-chain 3-hydroxyacyl-CoA dehydrogenase: Mtpalpha.
  2-Methylbut-2-enoyl-CoA <=> (S)-2-Methylbutanoyl-CoA. (S)-2-Methylbutanoyl-CoA + Acceptor <=> 2-Methylbut-2-enoyl-CoA + Reduced acceptor (R03172, EC 1.3.8.1, 1.3.8.5, 1.3.8.7). Catalysed by butyryl-CoA dehydrogenase: Arc42; acyl-CoA dehydrogenase: Mcad; short-chain 2-methylacyl-CoA dehydrogenase: 124371921, 124372437.
  2-Aminoethylphosphonate <=> CMP-2-aminoethylphosphonate. CTP + 2-Aminoethylphosphonate <=> Diphosphate + CMP-2-aminoethylphosphonate (R04247, EC 2.7.7.14). Catalysed by ethanolamine-phosphate cytidylyltransferase: Pect, 124373073.
  CMP-2-aminoethylphosphonate <=> Diacylglyceryl-2-aminoethylphosphonate. CMP-2-aminoethylphosphonate + 1,2-Diacyl-sn-glycerol <=> CMP + Diacylglyceryl-2-aminoethylphosphonate (R04920, EC 2.7.8.1). Catalysed by ethanolaminephosphotransferase: 124363703, 124367000, bbc.
  O-1-Alk-1-enyl-2-acyl-sn-glycero-3-phosphoethanolamine <=> 1-Alkyl-2-acylglycerophosphoethanolamine. 1-Alkyl-2-acylglycerophosphoethanolamine + 2 Ferrocytochrome b5 + Oxygen + 2 H+ <=> O-1-Alk-1-enyl-2-acyl-sn-glycero-3-phosphoethanolamine + 2 Ferricytochrome b5 + 2 H2O (R04571, EC 1.14.19.77). Catalysed by plasmanylethanolamine desaturase: Kua (124364790).
  O-1-Alk-1-enyl-2-acyl-sn-glycero-3-phosphoethanolamine <=> 1-Alkenyl-2-acylglycerol. O-1-Alk-1-enyl-2-acyl-sn-glycero-3-phosphoethanolamine + CMP <=> 1-Alkenyl-2-acylglycerol + CDP-ethanolamine (R07384, EC 2.7.8.1). Catalysed by ethanolaminephosphotransferase: 124363703, 124367000, bbc.
  O-1-Alk-1-enyl-2-acyl-sn-glycero-3-phosphoethanolamine <=> 2-Acyl-1-(1-alkenyl)-sn-glycero-3-phosphate. O-1-Alk-1-enyl-2-acyl-sn-glycero-3-phosphoethanolamine + H2O <=> 2-Acyl-1-(1-alkenyl)-sn-glycero-3-phosphate + Ethanolamine (R07385, EC 3.1.4.4). Catalysed by phospholipase D1/2: Pld; phospholipase D3/4: 124354001.
  Phosphatidylinositol-3,4,5-trisphosphate <=> 1-Phosphatidyl-D-myo-inositol 4,5-bisphosphate. Phosphatidylinositol-3,4,5-trisphosphate + H2O <=> 1-Phosphatidyl-D-myo-inositol 4,5-bisphosphate + Orthophosphate (R04513, EC 3.1.3.67). Catalysed by phosphatidylinositol-3,4,5-trisphosphate 3-phosphatase and dual-specificity protein phosphatase PTEN: Pten.
  Phosphatidylinositol-3,4,5-trisphosphate <=> 1-Phosphatidyl-D-myo-inositol 4,5-bisphosphate. ATP + 1-Phosphatidyl-D-myo-inositol 4,5-bisphosphate <=> ADP + Phosphatidylinositol-3,4,5-trisphosphate (R04545, EC 2.7.1.153). Catalysed by phosphatidylinositol-4,5-bisphosphate 3-kinase catalytic subunit alpha/beta/delta: Pi3K92E (124366359).
  D-Galactosyl-N-acetyl-D-galactosaminyl-(N-acetylneuraminyl)-D-galactosyl-D-glucosylceramide <=> N-Acetyl-D-galactosaminyl-(N-acetylneuraminyl)-D-galactosyl-D-glucosylceramide. D-Galactosyl-N-acetyl-D-galactosaminyl-(N-acetylneuraminyl)-D-galactosyl-D-glucosylceramide + H2O <=> N-Acetyl-D-galactosaminyl-(N-acetylneuraminyl)-D-galactosyl-D-glucosylceramide + D-Galactose (R04633, EC 3.2.1.23). Catalysed by beta-galactosidase: 124359844, 124360818, 124373079, 124373323.
  N-Acetyl-D-galactosaminyl-(N-acetylneuraminyl)-D-galactosyl-D-glucosylceramide <=> GM3. N-Acetyl-D-galactosaminyl-(N-acetylneuraminyl)-D-galactosyl-D-glucosylceramide + H2O <=> GM3 + N-Acetyl-D-galactosamine (R04586, EC 3.2.1.52). Catalysed by hexosaminidase: 124353413, 124355536, 124358024, 124358067, 124371136.
  5-Hydroxyindoleacetaldehyde <=> 5-Hydroxyindoleacetate. 5-Hydroxyindoleacetaldehyde + NAD+ + H2O <=> 5-Hydroxyindoleacetate + H+ + NADH (R04903, EC 1.2.1.3). Catalysed by aldehyde dehydrogenase (NAD+): Aldh, 124359182; aldehyde dehydrogenase family 7 member A1: 124372167, 124374753.
  5-Hydroxykynurenamine <=> 5-Hydroxykynurenine. 5-Hydroxykynurenamine + CO2 <=> 5-Hydroxykynurenine (R04909, EC 4.1.1.28). Catalysed by aromatic-L-amino-acid/L-tryptophan decarboxylase: 124365341, 124372680.
  Se-Methyl-L-selenocysteine <=> Methaneselenol. Se-Methyl-L-selenocysteine + H2O <=> Pyruvate + Ammonia + Methaneselenol (R09366, EC 4.4.1.1, 4.4.1.13). Catalysed by kynurenine---oxoglutarate transaminase / cysteine-S-conjugate beta-lyase / glutamine---phenylpyruvate transaminase: 124360150, 124367126; cystathionine gamma-lyase: 124364181, 124364188.
  L-Selenocystathionine <=> Selenohomocysteine. L-Selenocystathionine + H2O <=> Selenohomocysteine + Ammonia + Pyruvate (R04941, EC 4.4.1.13). Catalysed by kynurenine---oxoglutarate transaminase / cysteine-S-conjugate beta-lyase / glutamine---phenylpyruvate transaminase: 124360150, 124367126.
  L-Selenomethionine <=> Methaneselenol. L-Selenomethionine + H2O <=> Methaneselenol + Ammonia + 2-Oxobutanoate (R04770, EC 4.4.1.1). Catalysed by cystathionine gamma-lyase: 124364181, 124364188.
  L-Selenomethionine <=> Selenomethionyl-tRNA(Met). ATP + L-Selenomethionine + tRNA(Met) <=> AMP + Diphosphate + Selenomethionyl-tRNA(Met) (R04773, EC 6.1.1.10). Catalysed by methionyl-tRNA synthetase: MetRS-m (124356621), 124356865, 124356868.
  D-Urobilinogen <=> Bilirubin beta-diglucuronide. Bilirubin beta-diglucuronide + 2 H2O + 3 Reduced acceptor <=> D-Urobilinogen + 2 D-Glucuronate + 3 Acceptor (R04979, EC 3.2.1.31). Catalysed by beta-glucuronidase: 124364129, 124368034.
  GA1 <=> GA2. GA1 + H2O <=> GA2 + D-Galactose (R05112, EC 3.2.1.23). Catalysed by beta-galactosidase: 124359844, 124360818, 124373079, 124373323.
  GA2 <=> Lactosylceramide. GA2 + H2O <=> Lactosylceramide + N-Acetyl-D-galactosamine (R03492, EC 3.2.1.52). Catalysed by hexosaminidase: 124353413, 124355536, 124358024, 124358067, 124371136.
  trans-3-Chloroacrylic acid <=> trans-3-Chloroallyl aldehyde. trans-3-Chloroallyl aldehyde + H2O <=> trans-3-Chloroacrylic acid + 2 H+ (R05237, EC 1.2.1.3). Catalysed by aldehyde dehydrogenase (NAD+): Aldh, 124359182.
  trans-3-Chloroallyl aldehyde <=> trans-3-Chloro-2-propene-1-ol. trans-3-Chloro-2-propene-1-ol + NAD+ <=> trans-3-Chloroallyl aldehyde + NADH + H+ (R05233, EC 1.1.1.1). Catalysed by S-(hydroxymethyl)glutathione dehydrogenase / alcohol dehydrogenase: 124359338, 124359339.
  cis-3-Chloroacrylic acid <=> cis-3-Chloroallyl aldehyde. cis-3-Chloroallyl aldehyde + H2O <=> cis-3-Chloroacrylic acid + 2 H+ (R05238, EC 1.2.1.3). Catalysed by aldehyde dehydrogenase (NAD+): Aldh, 124359182.
  cis-3-Chloroallyl aldehyde <=> cis-3-Chloro-2-propene-1-ol. cis-3-Chloro-2-propene-1-ol + NAD+ <=> cis-3-Chloroallyl aldehyde + NADH + H+ (R05234, EC 1.1.1.1). Catalysed by S-(hydroxymethyl)glutathione dehydrogenase / alcohol dehydrogenase: 124359338, 124359339.
  Chloroacetic acid <=> Chloroacetaldehyde. Chloroacetaldehyde + NAD+ + H2O <=> Chloroacetic acid + NADH + H+ (R05286, EC 1.2.1.3). Catalysed by aldehyde dehydrogenase (NAD+): Aldh, 124359182.
  Reduced riboflavin <=> Riboflavin. Reduced riboflavin + NADP+ <=> Riboflavin + NADPH + H+ (R05707, EC 1.5.1.30). Catalysed by biliverdin reductase / flavin reductase: 124353097, 124353098, 124353110, 124373554.
  1-Phosphatidyl-1D-myo-inositol 3,5-bisphosphate <=> 1-Phosphatidyl-1D-myo-inositol 3-phosphate. ATP + 1-Phosphatidyl-1D-myo-inositol 3-phosphate <=> ADP + 1-Phosphatidyl-1D-myo-inositol 3,5-bisphosphate (R05802, EC 2.7.1.150). Catalysed by 1-phosphatidylinositol-3-phosphate 5-kinase: 124355548, 124372780.
  Forssman antigen <=> Globoside. H2O + Forssman antigen <=> N-Acetyl-D-galactosamine + Globoside (R05966, EC 3.2.1.49). Catalysed by alpha-N-acetylgalactosaminidase: 124357487, 124357508.
  L-Allothreonine <=> Glycine. L-Allothreonine <=> Glycine + Acetaldehyde (R06171, EC 4.1.2.48). Catalysed by threonine aldolase: 124353982, 124374681.
  9(10)-EpOME <=> Linoleate. Linoleate + Oxygen + NADPH + H+ <=> 9(10)-EpOME + NADP+ + H2O (R07055, EC 1.14.14.1). Catalysed by cytochrome P450 family 3 subfamily A: 124367652.
  12(13)-EpOME <=> Linoleate. Linoleate + Oxygen + NADPH + H+ <=> 12(13)-EpOME + NADP+ + H2O (R07056, EC 1.14.14.1). Catalysed by cytochrome P450 family 3 subfamily A: 124367652.
  D-Arabitol <=> D-Xylulose. D-Arabitol + NADP+ <=> D-Xylulose + NADPH + H+ (R07143, EC 1.1.1.287). Catalysed by D-arabinitol dehydrogenase (NADP+): 124369512, 124369528.
  D-Arabitol <=> D-Ribulose. D-Arabitol + NADP+ <=> D-Ribulose + NADPH + H+ (R07144, EC 1.1.1.287). Catalysed by D-arabinitol dehydrogenase (NADP+): 124369512, 124369528.
  1-(1-Alkenyl)-sn-glycero-3-phosphoethanolamine <=> O-1-Alk-1-enyl-2-acyl-sn-glycero-3-phosphoethanolamine. O-1-Alk-1-enyl-2-acyl-sn-glycero-3-phosphoethanolamine + H2O <=> 1-(1-Alkenyl)-sn-glycero-3-phosphoethanolamine + Carboxylate (R07379, EC 3.1.1.4). Catalysed by secretory phospholipase A2: 124358555, GXIVsPLA2, GIIIspla2, 124368506; calcium-independent phospholipase A2: iPLA2-VIA.
  1-(1-Alkenyl)-sn-glycero-3-phosphoethanolamine <=> 1-(1-Alkenyl)-sn-glycero-3-phosphate. 1-(1-Alkenyl)-sn-glycero-3-phosphoethanolamine + H2O <=> 1-(1-Alkenyl)-sn-glycero-3-phosphate + Ethanolamine (R07388, EC 3.1.4.39). Catalysed by lysophospholipase D: 124367757.
  9-cis-Retinol <=> 9-cis-Retinal. 9-cis-Retinol + NADP+ <=> 9-cis-Retinal + NADPH + H+ (R08383, EC 1.1.1.-). Catalysed by dehydrogenase/reductase SDR family member 4: Dhrs4; retinol dehydrogenase 12: 124352707, 124356241, 124360559, 124364395, 124364399.
  N-Acetyl-D-galactosamine <=> N-Acetyl-alpha-D-galactosamine 1-phosphate. N-Acetyl-D-galactosamine + ATP <=> N-Acetyl-alpha-D-galactosamine 1-phosphate + ADP (R08967, EC 2.7.1.157). Catalysed by N-acetylgalactosamine kinase: 124362688.
  Prostaglandin F2alpha <=> Prostaglandin H2. Thioredoxin + Prostaglandin H2 <=> Thioredoxin disulfide + Prostaglandin F2alpha (R09506, EC 1.11.1.20). Catalysed by prostamide/prostaglandin F2alpha synthase: 124359949.
  FADH2 <=> FAD. FAD + NADPH + H+ <=> FADH2 + NADP+ (R09520, EC 1.5.1.30). Catalysed by biliverdin reductase / flavin reductase: 124353097, 124353098, 124353110, 124373554.
  Phosphatidylinositol-3,4,5-trisphosphate <=> 1-Phosphatidyl-1D-myo-inositol 3,4-bisphosphate. Phosphatidylinositol-3,4,5-trisphosphate + H2O <=> 1-Phosphatidyl-1D-myo-inositol 3,4-bisphosphate + Orthophosphate (R09827, EC 3.1.3.36). Catalysed by inositol polyphosphate 5-phosphatase INPP5B/F: 124358939; synaptojanin: Synj.
  Leukotriene C4 <=> Leukotriene D4. Leukotriene C4 + H2O <=> Leukotriene D4 + L-Glutamate (R09875, EC 3.4.19.14). Catalysed by gamma-glutamyltranspeptidase / glutathione hydrolase / leukotriene-C4 hydrolase: 124363018, 124363019, 124363665, 124367297, 124367589, 124367591.
  2,3-Epoxymenaquinone <=> Menaquinol. 2,3-Epoxymenaquinone + Gla protein + H2O <=> Menaquinol + Gla protein precursor + CO2 + Oxygen (R09991, EC 4.1.1.90). Catalysed by vitamin K-dependent gamma-carboxylase: 124358251.
  2,3-Epoxymenaquinone <=> Menaquinone. 2,3-Epoxymenaquinone + Dithiothreitol <=> Menaquinone + Oxidized dithiothreitol + H2O (R09992, EC 1.17.4.4). Catalysed by vitamin-K-epoxide reductase (warfarin-sensitive): 124367190, 124367217.
  Very-long-chain (3R)-3-hydroxyacyl-CoA <=> Very-long-chain 3-oxoacyl-CoA. Very-long-chain (3R)-3-hydroxyacyl-CoA + NADP+ <=> Very-long-chain 3-oxoacyl-CoA + NADPH + H+ (R10826, EC 1.1.1.330). Catalysed by 17beta-estradiol 17-dehydrogenase / very-long-chain 3-oxoacyl-CoA reductase: 124359710, 124359711.
  Very-long-chain (3R)-3-hydroxyacyl-CoA <=> Very-long-chain trans-2,3-dehydroacyl-CoA. Very-long-chain (3R)-3-hydroxyacyl-CoA <=> Very-long-chain trans-2,3-dehydroacyl-CoA + H2O (R10827, EC 4.2.1.134). Catalysed by very-long-chain (3R)-3-hydroxyacyl-CoA dehydratase: Hacd1 (124359618), 124366976, 124366978.
  1-Phosphatidyl-1D-myo-inositol 3,5-bisphosphate <=> 1-Phosphatidyl-1D-myo-inositol 5-phosphate. 1-Phosphatidyl-1D-myo-inositol 3,5-bisphosphate + H2O <=> 1-Phosphatidyl-1D-myo-inositol 5-phosphate + Orthophosphate (R10928, EC 3.1.3.95). Catalysed by myotubularin-related protein 3/4: 124370023; myotubularin-related protein 6/7/8: Mtmr6 (124357775).
  1-Phosphatidyl-1D-myo-inositol 5-phosphate <=> 1-Phosphatidyl-D-myo-inositol 4,5-bisphosphate. ATP + 1-Phosphatidyl-1D-myo-inositol 5-phosphate <=> ADP + 1-Phosphatidyl-D-myo-inositol 4,5-bisphosphate (R05803, EC 2.7.1.149). Catalysed by 1-phosphatidylinositol-5-phosphate 4-kinase: PIP4K (124362678).
  (S)-2-Aminobutanoate <=> gamma-L-Glutamyl-L-2-aminobutyrate. ATP + L-Glutamate + (S)-2-Aminobutanoate <=> ADP + Orthophosphate + gamma-L-Glutamyl-L-2-aminobutyrate (R10993, EC 6.3.2.2). Catalysed by glutamate---cysteine ligase catalytic subunit: Gclc; glutamate---cysteine ligase regulatory subunit: Gclm.
  gamma-L-Glutamyl-L-2-aminobutyrate <=> Ophthalmate. ATP + gamma-L-Glutamyl-L-2-aminobutyrate + Glycine <=> ADP + Orthophosphate + Ophthalmate (R10994, EC 6.3.2.3). Catalysed by glutathione synthase: 124361924.
  1-Phosphatidyl-1D-myo-inositol 3,5-bisphosphate <=> 1-Phosphatidyl-1D-myo-inositol 3-phosphate. 1-Phosphatidyl-1D-myo-inositol 3,5-bisphosphate + H2O <=> 1-Phosphatidyl-1D-myo-inositol 3-phosphate + Orthophosphate (R12124, EC 3.1.3.-). Catalysed by phosphatidylinositol 3,5-bisphosphate 5-phosphatase: 124357047, 124372637.
  Polyprenol <=> Dolichol. Dolichol + NADP+ <=> Polyprenol + NADPH + H+ (R12299, EC 1.3.1.94). Catalysed by 3-oxo-5-alpha-steroid 4-dehydrogenase 3 / polyprenol reductase: 124363184.
  Dolichol <=> Dolichyl phosphate. CTP + Dolichol <=> CDP + Dolichyl phosphate (R01018, EC 2.7.1.108). Catalysed by dolichol kinase: Dolk (124367002).
  Dolichal <=> ditrans,polycis-Polyprenal. Dolichal + NADP+ <=> ditrans,polycis-Polyprenal + NADPH + H+ (R13444, EC 1.3.1.94). Catalysed by 3-oxo-5-alpha-steroid 4-dehydrogenase 3 / polyprenol reductase: 124363184.
  C22972 <=> C22966 + Hexadecanoic acid. C22972 + H2O <=> C22966 + Hexadecanoic acid (R12687, EC 3.-.-.-). Catalysed by GPI inositol-deacylase: 124354425.
  C22966 <=> C22967. C22966 + H2O <=> C22967 + Unsaturated fatty acid (R13395, EC 3.1.1.-). Catalysed by post-GPI attachment to proteins factor 3: PGAP3.
  Acyl-[acyl-carrier protein] + Malonyl-[acyl-carrier protein] <=> 3-Oxoacyl-[acyl-carrier protein] + CO2 + Acyl-carrier protein (R02768, EC 2.3.1.179). Catalysed by 3-oxoacyl-[acyl-carrier-protein] synthase II: 124367672.

## Other genes on the map
  RFeSP (124365046): cytochrome b-c1 complex subunit Rieske, mitochondrial isoform X1 [K00411; EC 7.1.1.8]
  CYTB (3332283): cytochrome b [K00412]
  Cyt-c1 (124353805): cytochrome c1, heme protein, mitochondrial [K00413]
  UQCR-C2 (124353802): cytochrome b-c1 complex subunit 2, mitochondrial [K00415]
  124362321: uncharacterized protein LOC124362321 [K00416]
  UQCR-11 (124368711): cytochrome b-c1 complex subunit 6, mitochondrial [K00416]
  124363036: cytochrome b-c1 complex subunit 7-like [K00417]
  UQCR-Q (124363119): cytochrome b-c1 complex subunit 8 [K00418]
  ox (124367523): cytochrome b-c1 complex subunit 9 [K00419]
  124362611: acyl-CoA Delta-9 desaturase-like [K00507; EC 1.14.19.1]
  124362612: acyl-CoA Delta-9 desaturase-like [K00507; EC 1.14.19.1]
  124362615: acyl-CoA Delta-9 desaturase-like [K00507; EC 1.14.19.1]
  124362946: acyl-CoA Delta-9 desaturase [K00507; EC 1.14.19.1]
  124362969: acyl-CoA Delta-9 desaturase-like [K00507; EC 1.14.19.1]
  124372444: acyl-CoA Delta-9 desaturase-like isoform X1 [K00507; EC 1.14.19.1]
  124374055: acyl-CoA Delta-9 desaturase-like [K00507; EC 1.14.19.1]
  Hsepi (124366335): D-glucuronyl C5-epimerase [K01793; EC 5.1.3.17]
  ATP8 (3332282): ATP synthase F0 subunit 8 [K02125]
  ATP6 (3332278): ATP synthase F0 subunit 6 [K02126]
  ATPsynB (124359986): ATP synthase subunit b, mitochondrial [K02127]
  124364566: ATP synthase lipid-binding protein, mitochondrial-like isoform X1 [K02128]
  ATPsynC (124368948): ATP synthase lipid-binding protein, mitochondrial [K02128]
  ATPsynF (124354534): putative ATP synthase subunit f, mitochondrial [K02130]
  124353200: ATP synthase-coupling factor 6, mitochondrial-like [K02131]
  124353202: ATP synthase-coupling factor 6, mitochondrial-like [K02131]
  blw (124354971): ATP synthase subunit alpha, mitochondrial isoform X1 [K02132]
  124362435: LOW QUALITY PROTEIN: ATP synthase subunit beta, mitochondrial-like [K02133; EC 7.1.2.2]
  ATPsyndelta (124357715): ATP synthase subunit delta, mitochondrial [K02134]
  124352801: protein stunted-like [K02135]
  124357092: ATP synthase subunit gamma, mitochondrial-like [K02136]
  ATPsyngamma (124369282): ATP synthase subunit gamma, mitochondrial [K02136]
  ATPsynO (124360645): ATP synthase subunit O, mitochondrial [K02137]
  ATPsynD (124353743): ATP synthase subunit d, mitochondrial [K02138]
  124374356: LOW QUALITY PROTEIN: ATP synthase subunit g, mitochondrial-like [K02140]
  VhaSFD (124361873): V-type proton ATPase subunit H isoform X1 [K02144]
  124356721: V-type proton ATPase catalytic subunit A [K02145; EC 7.1.2.2]
  VhaAC39-1 (124364088): V-type proton ATPase subunit d [K02146]
  Vha55 (124359774): V-type proton ATPase subunit B [K02147]
  Vha44 (124355324): V-type proton ATPase subunit C [K02148]
  124356774: V-type proton ATPase subunit D [K02149]
  124360200: V-type proton ATPase subunit E 1-like isoform X1 [K02150]
  Vha26 (124360716): V-type proton ATPase subunit E [K02150]
  124361513: V-type proton ATPase subunit E-like [K02150]
  124355363: V-type proton ATPase subunit F-like [K02151]
  124355369: V-type proton ATPase subunit F-like [K02151]
  124363114: V-type proton ATPase subunit F-like [K02151]
  124368934: V-type proton ATPase subunit F isoform X1 [K02151]
  124371795: V-type proton ATPase subunit F-like [K02151]
  Vha13 (124365888): V-type proton ATPase subunit G [K02152]
  124352788: V-type proton ATPase subunit e-like [K02153]
  124357672: LOW QUALITY PROTEIN: V-type proton ATPase 116 kDa subunit a1-like [K02154]
  124368942: V-type proton ATPase 116 kDa subunit a1-like isoform X1 [K02154]
  124368953: V-type proton ATPase 116 kDa subunit a1-like [K02154]
  124369957: LOW QUALITY PROTEIN: V-type proton ATPase 116 kDa subunit a1-like [K02154]
  124372325: V-type proton ATPase 116 kDa subunit a1-like [K02154]
  124357927: V-type proton ATPase 16 kDa proteolipid subunit-like isoform X1 [K02155]
  124357929: V-type proton ATPase 16 kDa proteolipid subunit [K02155]
  COX1 (3332277): cytochrome c oxidase subunit I [K02256; EC 7.1.1.9]
  Cox11 (124354121): cytochrome c oxidase assembly protein ctaG isoform X1 [K02258]
  Cox17 (124362144): cytochrome c oxidase copper chaperone [K02260]
  COX2 (3332284): cytochrome c oxidase subunit II [K02261]
  COX3 (3332276): cytochrome c oxidase subunit III [K02262]
  124357946: cytochrome c oxidase subunit 4 isoform 1, mitochondrial-like [K02263]
  124359241: cytochrome c oxidase subunit 4 isoform 1, mitochondrial-like [K02263]
  124371573: cytochrome c oxidase subunit 4 isoform 1, mitochondrial-like [K02263]
  COX5A (124354559): cytochrome c oxidase subunit 5A, mitochondrial [K02264]
  124366848: cytochrome c oxidase subunit 5B, mitochondrial-like [K02265]
  124366878: cytochrome c oxidase subunit 5B, mitochondrial-like [K02265]
  124359706: cytochrome c oxidase subunit 6A1, mitochondrial-like [K02266]
  124367399: cytochrome c oxidase subunit 6A, mitochondrial-like isoform X1 [K02266]
  124363011: cytochrome c oxidase subunit 12, mitochondrial-like [K02267]
  cype (124367426): cytochrome c oxidase subunit 6C [K02268]
  COX7A (124366455): cytochrome c oxidase subunit 7A, mitochondrial [K02270]
  124374648: cytochrome c oxidase subunit 7A1, mitochondrial-like [K02270]
  Oscillin (124357409): glucosamine-6-phosphate isomerase isoform X1 [K02564; EC 3.5.99.6]
  124366228: acetyl-coenzyme A transporter 1-like isoform X1 [K03372; EC 2.3.1.-]
  124366229: acetyl-coenzyme A transporter 1-like [K03372; EC 2.3.1.-]
  124366230: acetyl-coenzyme A transporter 1-like isoform X1 [K03372; EC 2.3.1.-]
  124366231: acetyl-coenzyme A transporter 1-like [K03372; EC 2.3.1.-]
  124366232: acetyl-coenzyme A transporter 1-like [K03372; EC 2.3.1.-]
  124366321: acetyl-coenzyme A transporter 1-like isoform X1 [K03372; EC 2.3.1.-]
  124366323: acetyl-coenzyme A transporter 1-like [K03372; EC 2.3.1.-]
  124366443: acetyl-coenzyme A transporter 1-like [K03372; EC 2.3.1.-]
  124372934: acetyl-coenzyme A transporter 1-like [K03372; EC 2.3.1.-]
  124367511: V-type proton ATPase 21 kDa proteolipid subunit-like [K03661]
  124367512: V-type proton ATPase 21 kDa proteolipid subunit-like [K03661]
  VhaAC45 (124358983): V-type proton ATPase subunit S1 [K03662]
  124354744: NADH dehydrogenase [ubiquinone] iron-sulfur protein 4, mitochondrial-like [K03937]
  124356631: NADH dehydrogenase [ubiquinone] iron-sulfur protein 4, mitochondrial-like [K03937]
  124371241: LOW QUALITY PROTEIN: NADH dehydrogenase [ubiquinone] iron-sulfur protein 4, mitochondrial-like [K03937]
  ND-15 (124355269): NADH dehydrogenase [ubiquinone] iron-sulfur protein 5 [K03938]
  124371745: NADH dehydrogenase [ubiquinone] iron-sulfur protein 6, mitochondrial-like [K03939]
  124372479: NADH dehydrogenase [ubiquinone] iron-sulfur protein 6, mitochondrial-like [K03939]
  124362919: NADH dehydrogenase [ubiquinone] 1 alpha subcomplex subunit 1-like [K03945]
  ND-B8 (124359268): NADH dehydrogenase [ubiquinone] 1 alpha subcomplex subunit 2 [K03946]
  ND-MLRQ (124368923): cytochrome c oxidase subunit NDUFA4 [K03948]
  ND-13B (124355207): NADH dehydrogenase [ubiquinone] 1 alpha subcomplex subunit 5 [K03949]
  ND-B14 (124367947): NADH dehydrogenase [ubiquinone] 1 alpha subcomplex subunit 6 [K03950]
  124369093: NADH dehydrogenase [ubiquinone] 1 alpha subcomplex subunit 7-like [K03951]
  ND-19 (124353727): NADH dehydrogenase [ubiquinone] 1 alpha subcomplex subunit 8 [K03952]
  124369062: LOW QUALITY PROTEIN: NADH dehydrogenase [ubiquinone] 1 alpha subcomplex subunit 8-like [K03952]
  ND-39 (124357400): NADH dehydrogenase [ubiquinone] 1 alpha subcomplex subunit 9, mitochondrial [K03953]
  ND-42 (124360752): NADH dehydrogenase [ubiquinone] 1 alpha subcomplex subunit 10, mitochondrial [K03954]
  124367547: acyl carrier protein, mitochondrial-like isoform X1 [K03955]
  124367551: acyl carrier protein, mitochondrial-like isoform X1 [K03955]
  ND-B14.7 (124355408): NADH dehydrogenase [ubiquinone] 1 alpha subcomplex subunit 11 [K03956]
  124359104: NADH dehydrogenase [ubiquinone] 1 beta subcomplex subunit 2, mitochondrial-like [K03958]
  ND-B12 (124368158): NADH dehydrogenase [ubiquinone] 1 beta subcomplex subunit 3 [K03959]
  ND-B15 (124360843): NADH dehydrogenase [ubiquinone] 1 beta subcomplex subunit 4 [K03960]
  124363230: NADH dehydrogenase [ubiquinone] 1 beta subcomplex subunit 5, mitochondrial-like [K03961]
  124363963: NADH dehydrogenase [ubiquinone] 1 beta subcomplex subunit 5, mitochondrial-like [K03961]
  124371656: NADH dehydrogenase [ubiquinone] 1 beta subcomplex subunit 5, mitochondrial-like [K03961]
  ND-B17 (124354920): uncharacterized protein LOC124354920 [K03962]
  ND-B18 (124357091): NADH dehydrogenase [ubiquinone] 1 beta subcomplex subunit 7 [K03963]
  ND-B22 (124368780): NADH dehydrogenase [ubiquinone] 1 beta subcomplex subunit 9 [K03965]
  124354315: NADH dehydrogenase [ubiquinone] 1 beta subcomplex subunit 10-like [K03966]
  124374718: NADH dehydrogenase [ubiquinone] 1 beta subcomplex subunit 10-like [K03966]
  ND-B14.5B (124356804): NADH dehydrogenase [ubiquinone] 1 subunit C2 [K03968]
  GAA1 (124353474): LOW QUALITY PROTEIN: glycosylphosphatidylinositol anchor attachment 1 protein [K05289]
  PIG-K (124354558): putative GPI-anchor transamidase [K05290]
  124364218: LOW QUALITY PROTEIN: GPI transamidase component PIG-T-like [K05292]
  124355200: phosphatidylinositol glycan anchor biosynthesis class U protein-like [K05293]
  124372898: LOW QUALITY PROTEIN: phosphatidylinositol glycan anchor biosynthesis class U protein-like [K05293]
  124369720: galactosylgalactosylxylosylprotein 3-beta-glucuronosyltransferase P-like [K10157; EC 2.4.1.135]
  NP15.6 (124372840): uncharacterized protein LOC124372840 [K11351]
  124360195: probable NADH dehydrogenase [ubiquinone] 1 alpha subcomplex subunit 12 [K11352]
  124367292: probable NADH dehydrogenase [ubiquinone] 1 alpha subcomplex subunit 12 [K11352]
  ND-B16.6 (124365715): NADH dehydrogenase [ubiquinone] 1 alpha subcomplex subunit 13 [K11353]
  124353040: cytochrome P450 307a1-like [K14939]
  124363819: LOW QUALITY PROTEIN: cytochrome P450 307a1-like [K14939]
  124362574: 6-phosphofructo-2-kinase/fructose-2, 6-bisphosphatase-like isoform X1 [K19029; EC 2.7.1.105, 3.1.3.46]
  Pfrx (124365775): 6-phosphofructo-2-kinase/fructose-2, 6-bisphosphatase isoform X1 [K19029; EC 2.7.1.105, 3.1.3.46]
  Tdc2 (124365810): tyrosine decarboxylase [K22329; EC 4.1.1.25]
  124365811: aromatic-L-amino-acid decarboxylase-like [K22329; EC 4.1.1.25]
  124365812: aromatic-L-amino-acid decarboxylase-like isoform X1 [K22329; EC 4.1.1.25]
  124359208: fumarylacetoacetate hydrolase domain-containing protein 2A-like isoform X1 [K29029; EC 5.3.2.2]
  124359209: fumarylacetoacetate hydrolase domain-containing protein 2-like isoform X1 [K29029; EC 5.3.2.2]

Name of this pathway: Metabolic pathways - Homalodisca vitripennis (glassy-winged sharpshooter)
KEGG pathway hvi01100

## Modules complete in this genome
  GABA (gamma-Aminobutyrate) shunt (M00027)
  C10-C20 isoprenoid biosynthesis, non-plant eukaryotes (M00367)
  Methionine degradation (M00035)
  Ubiquinone biosynthesis, eukaryotes, 4-hydroxybenzoate + polyprenyl-PP => ubiquinone (M00128)
  Pyrimidine degradation, uracil => beta-alanine, thymine => 3-aminoisobutanoate (M00046)
  Adenine ribonucleotide biosynthesis, IMP => ADP,ATP (M00049)
  Guanine ribonucleotide biosynthesis, IMP => GDP,GTP (M00050)
  Pyrimidine ribonucleotide biosynthesis, UMP => UDP/UTP,CDP/CTP (M00052)
  Inositol phosphate metabolism, PI=> PIP2 => Ins(1,4,5)P3 => Ins(1,3,4,5)P4 (M00130)
  Inositol phosphate metabolism, Ins(1,3,4)P3 => phytate (M00132)
  Polyamine biosynthesis, arginine => ornithine => putrescine (M00134)
  Lysine degradation, lysine => saccharopine => acetoacetyl-CoA (M00032)
  Deoxyribonucleotide biosynthesis, ADP/GDP/CDP/UDP => dATP/dGTP/dCTP/dUTP (M00053)
  beta-Oxidation, acyl-CoA synthesis (M00086)
  C1-unit interconversion, eukaryotes (M00141)
  NADH:ubiquinone oxidoreductase, mitochondria (M00142)
  Glycosaminoglycan biosynthesis, linkage tetrasaccharide (M00057)
  Glycosaminoglycan biosynthesis, chondroitin sulfate backbone (M00058)
  Cysteine biosynthesis, homocysteine + serine => cysteine (M00338)
  Tyrosine degradation, tyrosine => homogentisate (M00044)
  Succinate dehydrogenase (ubiquinone) (M00148)
  Citrate cycle, first carbon oxidation, oxaloacetate => 2-oxoglutarate (M00010)
  Glycolysis, core module involving three-carbon compounds (M00002)
  Gluconeogenesis, oxaloacetate => fructose-6P (M00003)
  Pentose phosphate pathway (Pentose phosphate cycle) (M00004)
  PRPP biosynthesis, ribose-5P => PRPP (M00005)
  Pentose phosphate pathway, oxidative phase, glucose-6P => ribulose-5P (M00006)
  Glycolysis (Embden-Meyerhof pathway), glucose => pyruvate (M00001)
  Glutathione biosynthesis, glutamate => glutathione (M00118)
  Pentose phosphate pathway, non-oxidative phase, fructose-6P => ribose-5P (M00007)
  Glucuronate pathway (uronate pathway) (M00014)
  Proline biosynthesis, glutamate => proline (M00015)
  Coenzyme A biosynthesis, pantothenate => CoA (M00120)
  C5 isoprenoid biosynthesis, mevalonate pathway (M00095)
  Sphingosine biosynthesis (M00099)
  Sphingosine degradation (M00100)
  Cytochrome bc1 complex respiratory unit (M00151)
  UDP-Glc biosynthesis, Glc => UDP-Glc (M00549)
  Glycine cleavage system (M00621)
  N-glycosylation by oligosaccharyltransferase (M00072)
  N-glycan precursor trimming (M00073)
  Dermatan sulfate degradation (M00076)
  V-type ATPase, eukaryotes (M00160)
  Heparan sulfate degradation (M00078)
  Fatty acid biosynthesis, initiation (M00082)
  Fatty acid biosynthesis, elongation (M00083)
  Pyruvate oxidation, pyruvate => acetyl-CoA (M00307)
  Fatty acid elongation in mitochondria (M00085)
  beta-Oxidation (M00087)
  Triacylglycerol biosynthesis (M00089)
  Phosphatidylethanolamine (PE) biosynthesis, ethanolamine => PE (M00092)
  Ceramide biosynthesis (M00094)
  beta-Oxidation, peroxisome, VLCFA (M00861)
  Heme biosynthesis, animals and fungi, glycine => heme (M00868)
  Tetrahydrobiopterin biosynthesis, GTP => BH4 (M00842)
  Glycogen degradation, glycogen => glucose-6P (M00855)
  Molybdenum cofactor biosynthesis, GTP => molybdenum cofactor (M00880)
  UDP-GlcNAc biosynthesis, eukaryotes, Fru-6P => UDP-GlcNAc (M00892)
  O-glycan biosynthesis, mannose type (core M3) (M00872)
  Pyrimidine deoxyribonucleotide biosynthesis, UDP => dTTP (M00938)
  Proline degradation, proline => glutamate (M00970)
  Proline metabolism (M00972)
  Guanine ribonucleotide degradation, GMP => Urate (M00959)
  Adenine ribonucleotide degradation, AMP => Urate (M00958)
  GPI-anchor remodeling (M00983)
  UDP-GlcNAc biosynthesis, GlcNAc => UDP-GlcNAc (M01003)
  GDP-Man biosynthesis, Man => GDP-Man (M01015)
  GDP-Man biosynthesis, Fru-6P => GDP-Man (M01000)
